A KEGG organism pathway
Organism: Agrobacterium vitis VAR03-1 (Prokaryotes > Bacteria > Alphaproteobacteria > Agrobacterium)
Projected from a reference pathway through KEGG orthologs, so not all of it need apply to this organism.
Only part of this genome's gene assignments is listed here.

[Genes]
* secA (RvVAR031_00450): protein translocase subunit SecA [K03070; EC 7.4.2.8]
* secB (RvVAR031_03840): preprotein translocase subunit SecB [K03071]
* secE (RvVAR031_16990): preprotein translocase subunit SecE [K03073]
* prlA (RvVAR031_17340): preprotein translocase subunit SecY [K03076]
* ffh (RvVAR031_02150): signal recognition particle protein [K03106; EC 3.6.5.4]
* ftsY (RvVAR031_02100): fused signal recognition particle receptor [K03110]
* tatA (RvVAR031_22590): sec-independent protein translocase protein TatA [K03116]
* tatB (RvVAR031_22580): sec-independent protein translocase protein TatB [K03117]
* tatC (RvVAR031_22570): sec-independent protein translocase protein TatC [K03118]
* traG (RvVAR031_pl05900): conjugal transfer protein TraG [K03205; EC 7.4.2.8]
* yajC (RvVAR031_22510): preprotein translocase subunit YajC [K03210]
* yidC (RvVAR031_07430): YidC/Oxa1 family membrane protein insertase [K03217]
* impL (RvVAR031_34720): type VI secretion system protein ImpL [K11891]
* impK (RvVAR031_34730): type VI secretion system protein ImpK [K11892]
* clpB (RvVAR031_34840): type VI secretion system protein VasG [K11907]
* secD (RvVAR031_22500): SecD/SecF fusion protein [K12257]
* secD2 (RvVAR031_34890): SecD/SecF fusion protein [K12257]
* tolC (RvVAR031_22720): outer membrane protein [K12340]

The pathway described above: Bacterial secretion system - Agrobacterium vitis VAR03-1
KEGG pathway avf03070
Class: Environmental Information Processing > Membrane transport
